Pathway: Valine, leucine and isoleucine biosynthesis - Vibrio anguillarum 775
KEGG pathway van00290
Organism: Vibrio anguillarum 775 (Prokaryotes > Bacteria > other Gammaproteobacteria > Vibrio)
Genes are placed on KEGG's reference pathway by orthology. The organism may not use every step.
Class: Metabolism > Amino acid metabolism

## Valine/isoleucine biosynthesis, pyruvate => valine / 2-oxobutanoate => isoleucine (module M00019, complete in this genome)
1) Pyruvate => (S)-2-Acetolactate. (S)-2-Acetolactate + CO2 <=> 2 Pyruvate (R00226, EC 2.2.1.6). Catalysed by acetolactate synthase I/II/III large subunit: VAA_03796, VAA_02491, VAA_01316, VAA_00870; acetolactate synthase I/III small subunit: VAA_03795; acetolactate synthase II small subunit: VAA_00869.
2) (S)-2-Acetolactate <=> 3-Hydroxy-3-methyl-2-oxobutanoic acid (R05071, EC 1.1.1.86). Catalysed by ketol-acid reductoisomerase: VAA_00586.
3) 3-Hydroxy-3-methyl-2-oxobutanoic acid <=> (R)-2,3-Dihydroxy-3-methylbutanoate. (R)-2,3-Dihydroxy-3-methylbutanoate + NADP+ <=> 3-Hydroxy-3-methyl-2-oxobutanoic acid + NADPH + H+ (R04440, EC 1.1.1.86). Catalysed by ketol-acid reductoisomerase: VAA_00586.
* Alternative to steps 2-3: (S)-2-Acetolactate => (R)-2,3-Dihydroxy-3-methylbutanoate. (R)-2,3-Dihydroxy-3-methylbutanoate + NADP+ <=> (S)-2-Acetolactate + NADPH + H+ (R04439, EC 1.1.1.86). Catalysed by ketol-acid reductoisomerase: VAA_00586.
4) (R)-2,3-Dihydroxy-3-methylbutanoate => 3-Methyl-2-oxobutanoic acid. (R)-2,3-Dihydroxy-3-methylbutanoate <=> 3-Methyl-2-oxobutanoic acid + H2O (R04441, EC 4.2.1.9). Catalysed by dihydroxy-acid dehydratase: VAA_00866.
5) 3-Methyl-2-oxobutanoic acid => L-Valine. L-Valine + 2-Oxoglutarate <=> 3-Methyl-2-oxobutanoic acid + L-Glutamate (R01214, EC 2.6.1.42). Catalysed by branched-chain amino acid aminotransferase: VAA_00867.
6) New starting compound: 2-Oxobutanoate => (S)-2-Aceto-2-hydroxybutanoate. Pyruvate + 2-Oxobutanoate <=> (S)-2-Aceto-2-hydroxybutanoate + CO2 (R08648, EC 2.2.1.6). Catalysed by acetolactate synthase I/II/III large subunit: VAA_03796, VAA_02491, VAA_01316, VAA_00870; acetolactate synthase I/III small subunit: VAA_03795; acetolactate synthase II small subunit: VAA_00869.
7) (S)-2-Aceto-2-hydroxybutanoate <=> (R)-3-Hydroxy-3-methyl-2-oxopentanoate (R05069, EC 1.1.1.86). Catalysed by ketol-acid reductoisomerase: VAA_00586.
8) (R)-3-Hydroxy-3-methyl-2-oxopentanoate <=> (R)-2,3-Dihydroxy-3-methylpentanoate. (R)-2,3-Dihydroxy-3-methylpentanoate + NADP+ <=> (R)-3-Hydroxy-3-methyl-2-oxopentanoate + NADPH + H+ (R05068, EC 1.1.1.86). Catalysed by ketol-acid reductoisomerase: VAA_00586.
9) (R)-2,3-Dihydroxy-3-methylpentanoate => (S)-3-Methyl-2-oxopentanoic acid. (R)-2,3-Dihydroxy-3-methylpentanoate <=> (S)-3-Methyl-2-oxopentanoic acid + H2O (R05070, EC 4.2.1.9). Catalysed by dihydroxy-acid dehydratase: VAA_00866.
10) (S)-3-Methyl-2-oxopentanoic acid => L-Isoleucine. L-Isoleucine + 2-Oxoglutarate <=> (S)-3-Methyl-2-oxopentanoic acid + L-Glutamate (R02199, EC 2.6.1.42). Catalysed by branched-chain amino acid aminotransferase: VAA_00867.

## Leucine biosynthesis, 2-oxoisovalerate => 2-oxoisocaproate (module M00432, complete in this genome)
1) 3-Methyl-2-oxobutanoic acid + Acetyl-CoA => alpha-Isopropylmalate. alpha-Isopropylmalate + CoA <=> Acetyl-CoA + 3-Methyl-2-oxobutanoic acid + H2O (R01213, EC 2.3.3.13). Catalysed by 2-isopropylmalate synthase: VAA_03801.
2) alpha-Isopropylmalate <=> (2R,3S)-3-Isopropylmalate. alpha-Isopropylmalate <=> 2-Isopropylmaleate + H2O (R03968, EC 4.2.1.33). Catalysed by 3-isopropylmalate/(R)-2-methylmalate dehydratase large subunit: VAA_03803; 3-isopropylmalate/(R)-2-methylmalate dehydratase small subunit: VAA_03804. Then: (2R,3S)-3-Isopropylmalate <=> 2-Isopropylmaleate + H2O (R04001, EC 4.2.1.33). Catalysed by 3-isopropylmalate/(R)-2-methylmalate dehydratase large subunit: VAA_03803; 3-isopropylmalate/(R)-2-methylmalate dehydratase small subunit: VAA_03804.
3) (2R,3S)-3-Isopropylmalate => 4-Methyl-2-oxopentanoate. (2R,3S)-3-Isopropylmalate + NAD+ <=> (2S)-2-Isopropyl-3-oxosuccinate + NADH + H+ (R04426, EC 1.1.1.85). Catalysed by 3-isopropylmalate dehydrogenase: VAA_03802. Then: 4-Methyl-2-oxopentanoate + CO2 <=> (2S)-2-Isopropyl-3-oxosuccinate (R01652). Non-enzymatic.

## Isoleucine biosynthesis, pyruvate => 2-oxobutanoate (module M00535, partly present)
1) Pyruvate => (R)-2-Methylmalate. Reaction R07399. No gene is listed for this step.
2) (R)-2-Methylmalate => 2-Methylmaleate. (R)-2-Methylmalate <=> 2-Methylmaleate + H2O (R03896, EC 4.2.1.35). Catalysed by 3-isopropylmalate/(R)-2-methylmalate dehydratase large subunit: VAA_03803; 3-isopropylmalate/(R)-2-methylmalate dehydratase small subunit: VAA_03804.
3) 2-Methylmaleate => D-erythro-3-Methylmalate. 2-Methylmaleate + H2O <=> D-erythro-3-Methylmalate (R03898, EC 4.2.1.35). Catalysed by 3-isopropylmalate/(R)-2-methylmalate dehydratase large subunit: VAA_03803; 3-isopropylmalate/(R)-2-methylmalate dehydratase small subunit: VAA_03804.
4) D-erythro-3-Methylmalate => 2-Oxobutanoate. 2-Oxobutanoate + CO2 + NADH + H+ <=> D-erythro-3-Methylmalate + NAD+ (R00994, EC 1.1.1.85). Catalysed by 3-isopropylmalate dehydrogenase: VAA_03802.

## Further reactions
* L-Threonine => 2-Oxobutanoate. L-Threonine <=> 2-Oxobutanoate + Ammonia (R00996, EC 4.3.1.19). Catalysed by threonine dehydratase: VAA_00865.
* 3-Methyl-2-oxobutanoic acid <=> L-Valine. L-Valine + Pyruvate <=> 3-Methyl-2-oxobutanoic acid + L-Alanine (R01215, EC 2.6.1.66). Catalysed by valine--pyruvate aminotransferase: VAA_00853; alanine-synthesizing transaminase: VAA_03319.
* L-Leucine <=> 4-Methyl-2-oxopentanoate. L-Leucine + 2-Oxoglutarate <=> 4-Methyl-2-oxopentanoate + L-Glutamate (R01090, EC 2.6.1.42). Catalysed by branched-chain amino acid aminotransferase: VAA_00867.

## Modules complete in this genome
* Valine/isoleucine biosynthesis, pyruvate => valine / 2-oxobutanoate => isoleucine (M00019)
* Isoleucine biosynthesis, threonine => 2-oxobutanoate => isoleucine (M00570)
* Leucine biosynthesis, 2-oxoisovalerate => 2-oxoisocaproate (M00432)
